One subsystem of Path2Models BMID000000140709, a genome-scale metabolic model of Ochrobactrum anthropi (strain ATCC 49188 / DSM 6882 / NCTC 12168): 3 reactions and 4 genes.
The model assigns no subsystems; reactions are grouped by the KEGG pathway of their KEGG reaction, so a group may be only a fragment of its pathway. Arrows are two-way because the pipeline did not curate directions.

1. retinol:NAD+ oxidoreductase, EC 1.1.1.1, 1.1.1.105
   H(+) + NADH(2-) + retinal <=> all-trans-retinol + NAD(+)  (intracellular)
   Genes: Oant_0144 or Oant_0272 or Oant_3883

2. retinol: NADP+ oxidoreductase, EC 1.1.1.-, 1.1.1.105, 1.1.1.300
   H(+) + retinal + NADPH <=> all-trans-retinol + NADP(+)  (intracellular)
   Genes: Oant_0144 or Oant_0272 or Oant_3883

3. retinyl-palmitate palmitohydrolase, EC 3.1.1.-, 3.1.1.1, 3.1.1.13, 3.1.1.21, 3.1.1.3, 3.1.1.64
   H2O + all-trans-retinyl palmitate <=> H(+) + palmitate + all-trans-retinol  (intracellular)
   Genes: MetaCyc_GJIT_3390_MONOMER

Genes: Oant_0144, Oant_0272, Oant_3883, MetaCyc_GJIT_3390_MONOMER

Subsystem: Retinol metabolism